Histidine metabolism in Salmonella enterica subsp enterica serovar Agona str 66 F 99
Subsystem of AGORA2 Salmonella enterica subsp enterica serovar Agona str 66 F 99, a genome-scale metabolic model of Salmonella enterica subsp enterica serovar Agona str 66 F 99, version 2.01. It holds 19 reactions and 27 genes.

reaction | equation | compartment | EC | gene rule | PMID
ATP phosphoribosyltransferase | ATP + 5-Phospho-alpha-D-ribose 1-diphosphate => Diphosphate + 1-(5-Phosphoribosyl)-ATP | cytosol | 2.4.2.17 | 1265634.3.2641_1.peg | -
phosphoribosyl-ATP pyrophosphatase | Water + 1-(5-Phosphoribosyl)-ATP => proton + Diphosphate + 1-(5-Phosphoribosyl)-AMP | cytosol | 3.6.1.31 | 1265634.3.2648_5_4.peg | -
phosphoribosyl-AMP cyclohydrolase | Water + 1-(5-Phosphoribosyl)-AMP => 1-(5-Phosphoribosyl)-5-[(5-phosphoribosylamino)methylideneamino]imidazole-4-carboxamide | cytosol | 3.5.4.19 | 1265634.3.2648_5_4.peg | -
1-(5-phosphoribosyl)-5-[(5-phosphoribosylamino)methylideneamino)imidazole-4-carboxamide isomerase | 1-(5-Phosphoribosyl)-5-[(5-phosphoribosylamino)methylideneamino]imidazole-4-carboxamide <=> 5-[(5-phospho-1-deoxyribulos-1-ylamino)methylideneamino]-1-(5-phosphoribosyl)imidazole-4-carboxamide | cytosol | 5.3.1.16 | 1265634.3.2646_6.peg | -
Imidazole-glycerol-3-phosphate synthase | L-glutamine + 5-[(5-phospho-1-deoxyribulos-1-ylamino)methylideneamino]-1-(5-phosphoribosyl)imidazole-4-carboxamide => 5-Amino-1-(5-Phospho-D-ribosyl)imidazole-4-carboxamide + D-erythro-1-(Imidazol-4-yl)glycerol 3-phosphate + L-glutamate + proton | cytosol | 2.4.2.- | 1265634.3.2645_7.peg | -
imidazoleglycerol-phosphate dehydratase | D-erythro-1-(Imidazol-4-yl)glycerol 3-phosphate => Water + 3-(Imidazol-4-yl)-2-oxopropyl phosphate | cytosol | 4.2.1.19 | 1265634.3.2644_11_8.peg | -
Histidinol-phosphate aminotransferase (EC 2.6.1.9) | 2-Oxoglutarate + L-Histidinol phosphate <=> L-glutamate + 3-(Imidazol-4-yl)-2-oxopropyl phosphate | cytosol | 2.6.1.9 | 1265634.3.2643_9.peg | -
histidinol-phosphatase | Water + L-Histidinol phosphate => L-Histidinol + hydrogenphosphate | cytosol | 3.1.3.15 | 1265634.3.2644_11_8.peg | -
histidinol dehydrogenase | Water + L-Histidinol + 2 Nicotinamide adenine dinucleotide => 3 proton + L-histidine + 2 Nicotinamide adenine dinucleotide - reduced | cytosol | 1.1.1.23 | 1265634.3.2642_15.peg | -
Histidase | L-histidine => Ammonium + Urocanate | cytosol | 4.3.1.3 | SA66_RS19170 or WP_001095229.1 | -
Urocanase | Water + Urocanate => 4-Imidazolone-5-propanoate | cytosol | 4.2.1.49 | SA66_RS19175 or WP_001115217.1 | -
Imidazolonepropionase | 4-Imidazolone-5-propanoate + Water => N-Formimidoyl-L-glutamate + proton | cytosol | 3.5.2.7 | WP_001249477.1 or SA66_RS19190 | -
formimidoylglutamase | N-Formimidoyl-L-glutamate + Water + proton => Formamide + L-glutamate | cytosol | 3.5.3.8 | SA66_RS19185 or SA66_RS18880 | -
Histidine Decarboxylase | proton + L-histidine => Carbon dioxide + Histamine | cytosol | 4.1.1.22, 4.1.1.28 | WP_001005548.1 or SA66_RS14125 | -
L-histidinol:NAD+ oxidoreductase | L-Histidinol + Nicotinamide adenine dinucleotide <=> proton + L-Histidinal + Nicotinamide adenine dinucleotide - reduced | cytosol | - | (SA66_RS12820 or WP_000009622.1) or (WP_000009622.1 or SA66_RS12820) | -
L-histidinal:NAD+ oxidoreductase | Water + L-Histidinal + Nicotinamide adenine dinucleotide => 2 proton + L-histidine + Nicotinamide adenine dinucleotide - reduced | cytosol | - | (SA66_RS12820 or WP_000009622.1) or (WP_000009622.1 or SA66_RS12820) | -
Imidazole Acetaldeyde Dehydrogenase | Water + imidazole-4-acetaldehyde + Nicotinamide adenine dinucleotide => 2 proton + imidazol-4-ylacetate + Nicotinamide adenine dinucleotide - reduced | cytosol | 1.2.1.3 | SA66_RS17090 or WP_000183988.1 or WP_001097674.1 or WP_000153505.1 or WP_001075642.1 or WP_000985847.1 | -
iad[c] amidohydrolase | Water + Indole-3-acetamide => indole-3-acetate + Ammonium | cytosol | 3.5.1.4 | SA66_RS17940 | -
N-Formyl-L-aspartate amidohydrolase | Water + N-Formyl-L-aspartate <=> L-aspartate + Formate | cytosol | - | SA66_RS20040 | -

Genes: 1265634.3.2641_1.peg, SA66_RS19185, SA66_RS18880, SA66_RS19170, WP_001095229.1, WP_001005548.1, SA66_RS14125, 1265634.3.2642_15.peg, SA66_RS12820, WP_000009622.1, 1265634.3.2644_11_8.peg, 1265634.3.2643_9.peg, 1265634.3.2645_7.peg, SA66_RS17090, WP_000183988.1, WP_001097674.1, WP_000153505.1, WP_001075642.1, WP_000985847.1, SA66_RS17940, WP_001249477.1, SA66_RS19190, SA66_RS20040, 1265634.3.2648_5_4.peg, 1265634.3.2646_6.peg, SA66_RS19175, WP_001115217.1